Methionine Metabolism in Paenibacillus tuaregi Marseille P2472
Subsystem of EMBL GEMs Paenibacillus tuaregi Marseille P2472, a genome-scale metabolic model of Paenibacillus tuaregi Marseille P2472. It holds 23 reactions and 19 genes.
The model file names no subsystems; reactions are grouped by the subsystem or pathway that their identifiers have in BiGG, VMH, KEGG or MetaCyc, so a group may be only a fragment of its pathway.

1. 1 2 dihydroxy 3 keto 5 methylthiopentene dioxygenase  2 keto 4 methylthiobutyrate
   O2 + 1 2 dihydroxy 3 keto 5 methylthiopentene → Formate + 2-keto-4-methylthiobutyrate  (cytosol)
   Genes: WP_068617430.1

2. Homoserine O trans acetylase, EC 2.3.1.31
   Acetyl-CoA + L-Homoserine ⇌ CoA + O Acetyl L homoserine  (cytosol)
   Genes: WP_068620226.1 or WP_068621490.1

3. O acetylhomoserine  thiol  lyase, EC 2.5.1.49
   Hydrogen sulfide + O Acetyl L homoserine → Acetate + H+ + L-Homocysteine  (cytosol)
   Genes: WP_068619994.1 or WP_068620226.1

4. Adenosylhomocysteinase, EC 3.3.1.1
   S-Adenosyl-L-homocysteine + H2O ⇌ Adenosine + L-Homocysteine  (cytosol)
   Genes: WP_068616343.1

5. Cystathionine beta synthase, EC 4.2.1.22
   L-Homocysteine + L-Serine → L-Cystathionine + H2O  (cytosol)
   Genes: WP_068622282.1

6. Cystathionine g lyase, EC 4.4.1.1
   L-Cystathionine + H2O → 2-Oxobutanoate + L-Cysteine + Ammonium  (cytosol)
   Genes: WP_068619994.1

7. Metb1, EC 2.5.1.48
   L-Cysteine + O Acetyl L homoserine → Acetate + L-Cystathionine + H+  (cytosol)
   Genes: WP_068614081.1 or WP_068619994.1

8. Cystathionine b-lyase, EC 4.4.1.8
   L-Cystathionine + H2O → L-Homocysteine + Ammonium + Pyruvate  (cytosol)
   Genes: WP_068619794.1 or WP_068619993.1 or WP_068619994.1

9. Methionine synthase, EC 2.1.1.13
   5-Methyltetrahydrofolate + L-Homocysteine → H+ + L-Methionine + 5,6,7,8-Tetrahydrofolate  (cytosol)
   Genes: WP_068617432.1 or WP_068619075.1

10. Methionine adenosyltransferase, EC 2.5.1.6
   ATP + H2O + L-Methionine → S-Adenosyl-L-methionine + Phosphate + Diphosphate  (cytosol)
   Genes: WP_068620618.1

11. Cytosine 5 methyltransferase, EC 2.1.1.37
   S-Adenosyl-L-methionine + Cytosine ⇌ S-Adenosyl-L-homocysteine + H+ + 5-Methylcytosine  (cytosol)

12. S-adenosylhomocysteine nucleosidase, EC 3.2.2.9
   S-Adenosyl-L-homocysteine + H2O → Adenine + S-Ribosyl-L-homocysteine  (cytosol)
   Genes: WP_089153544.1

13. Methionine g lyase, EC 4.4.1.11
   H2O + L-Methionine → 2-Oxobutanoate + Ammonium + Methanethiol  (cytosol)
   Genes: WP_068617402.1

14. Methionine oxidation (spontaneous)
   Hydrogen peroxide + L-Methionine → H2O + L-Methionine Sulfoxide  (cytosol)
   Genes: none (spontaneous)

15. L-methionine-S-oxide reductase, EC 1.8.4.14
   L-Methionine Sulfoxide + Reduced thioredoxin → H2O + L-Methionine + Oxidized thioredoxin  (cytosol)
   Genes: WP_082927066.1 or (WP_068613080.1 and WP_082927066.1) or (WP_068618454.1 and WP_082927066.1) or (WP_068620092.1 and WP_082927066.1)

16. Methionine oxidation 2 (spontaneous)
   Hydrogen peroxide + L-Methionine → H2O + L-methionine-R-sulfoxide  (cytosol)
   Genes: none (spontaneous)

17. L-methionine-R-sulfoxide reductase, EC 1.8.4.14
   L-methionine-R-sulfoxide + Reduced thioredoxin → H2O + L-Methionine + Oxidized thioredoxin  (cytosol)
   Genes: WP_082927066.1

18. METS, EC 2.1.1.13
   5-Methyltetrahydrofolate + L-Homocysteine → L-Methionine + 5,6,7,8-Tetrahydrofolate  (cytosol)
   Genes: WP_068617432.1

19. O-succinylhomoserine lyase (L-cysteine), EC 2.5.1.48
   L-Cysteine + O-Succinyl-L-homoserine → L-Cystathionine + H+ + Succinate  (cytosol)
   Genes: WP_068614081.1 or WP_068619994.1

20. Homoserine O-succinyltransferase, EC 2.3.1.46
   L-Homoserine + Succinyl-CoA → CoA + O-Succinyl-L-homoserine  (cytosol)
   Genes: WP_068619995.1

21. O succinylhomoserine lyase  H2S, EC 2.5.1.-, 2.5.1.48
   Hydrogen sulfide + O-Succinyl-L-homoserine → L-Homocysteine + Succinate  (cytosol)
   Genes: WP_068619994.1

22. O-succinylhomoserine lyase (H2S), EC 2.5.1.48
   Hydrogen sulfide + O-Succinyl-L-homoserine → H+ + L-Homocysteine + Succinate  (cytosol)
   Genes: WP_068614081.1 or WP_068619994.1 or WP_068620226.1

23. O succinylhomoserine lyase  elimination   reversible, EC 4.2.99.9
   H2O + O-Succinyl-L-homoserine → 2-Oxobutanoate + H+ + Ammonium + Succinate  (cytosol)
   Genes: WP_068614081.1 or WP_068619994.1